Bifidobacterium_longum_subsp__infantis_ATCC_15697_=_JCM_1222_SEED_model (Waschina/gapseqEval): Lysine biosynthesis
Organism: Bifidobacterium longum
7 reactions and 4 genes.
The model file names no subsystems; reactions are grouped by the subsystem or pathway that their identifiers have in BiGG, VMH, KEGG or MetaCyc, so a group may be only a fragment of its pathway.

reaction | equation | compartment | EC | gene rule | PMID
rxn03012 | L-2-Amino-6-oxopimelate → H2O + H+ + tetrahydrodipicolinate | cytosol_0 | 3.5.99.- | unknown gene | -
Succinyl CoA 2 3 4 5 tetrahydropyridine 2 6 dicarboxylate N succinyltransferase | CoA + N-Succinyl-L-2-amino-6-oxopimelate → H2O + Succinyl-CoA + tetrahydrodipicolinate | cytosol_0 | 2.3.1.117 | fig|391904.5.peg.581 or fig|391904.5.peg.581 | -
N-Succinyl-LL-2,6-diaminoheptanedioate amidohydrolase | H2O + N-Succinyl-L-2,6-diaminopimelate ⇌ Succinate + LL-2,6-Diaminopimelate | cytosol_0 | 3.5.1.18 | fig|391904.5.peg.2313 | -
LL-2,6-Diaminoheptanedioate 2-epimerase | LL-2,6-Diaminopimelate ⇌ meso-2,6-Diaminopimelate | cytosol_0 | 5.1.1.7 | fig|391904.5.peg.767 | -
meso 2 6 diaminoheptanedioate carboxy lyase L lysine forming | H+ + meso-2,6-Diaminopimelate ⇌ CO2 + L-Lysine | cytosol_0 | 4.1.1.20 | fig|391904.5.peg.2328 | -
UDP N acetylmuramoyl L alanyl D glutamate L meso 2 6 diaminoheptanedioate gamma ligase ADP forming | ATP + UDP-N-acetylmuramoyl-L-alanyl-D-glutamate + meso-2,6-Diaminopimelate → Phosphate + UDP-N-acetylmuramoyl-L-alanyl-D-gamma-glutamyl-meso-2-6-diaminopimelate + ADP + H+ | cytosol_0 | 6.3.2.13 | unknown gene | -
UDP N acetylmuramoyl L alanyl D glutamyl meso 2 6 diaminoheptanedioate D alanyl D alanine ligaseADP forming | ATP + Ala-Ala + UDP-N-acetylmuramoyl-L-alanyl-D-gamma-glutamyl-meso-2-6-diaminopimelate → Phosphate + H+ + ADP + UDP-N-acetylmuramoyl-L-alanyl-D-glutamyl-6-carboxy-L-lysyl-D-alanyl- D-alanine | cytosol_0 | 6.3.2.10, 6.3.2.15 | unknown gene | -